AGORA2 Bacillus cereus LCT BC244: Steroid metabolism
Organism: Bacillus cereus LCT BC244
3 reactions and 4 genes.

1. 3alpha,7alpha,24-trihydroxy-5beta-cholestanoyl-CoA oxidoreductase (NAD)
   25(S)-trihydroxycoprostanoyl-CoA + NAD+ ⇌ 3a,7a-Dihydroxy-5b-24-oxocholestanoyl-CoA + H+ + NADH  (cytosol)
   Genes: UWI_RS0123465 or WP_000486352.1

2. cholesterol ester acylhydrolase
   H2O + cholesterol ester ⇌ R total 2 position + cholesterol + H+  (cytosol)
   Genes: UWI_RS0111930

3. ergosterol:NADP+ D24(241)-oxidoreductase
   Ergosterol + NADP+ ⇌ Ergosta-5,7,22,24,(28)-tetraen-3beta-ol + H+ + NADPH  (cytosol)
   Genes: WP_000008058.1

Genes: UWI_RS0123465, WP_000486352.1, UWI_RS0111930, WP_000008058.1